Transport, Inner Membrane in an organism or community that the file does not name (part 1 of 2)
Subsystem of iSBO_1134 (pascalaldo/bigg_models_data), a genome-scale metabolic model of an organism or community that the file does not name. It holds 299 reactions and 184 genes.
The model file names no subsystems; reactions are grouped by the subsystem or pathway that their identifiers have in BiGG, VMH, KEGG or MetaCyc, so a group may be only a fragment of its pathway.

- 1,2-Diacyl-sn-glycerol (didodecanoyl, n-C12:0) [periplasm] => 1,2-Diacyl-sn-glycerol (didodecanoyl, n-C12:0) [cytosol]. 1,2 diacylglycerol transport via flipping (periplasm to cytoplasm, n-C12:0), no gene assigned.
- 1,2-Diacyl-sn-glycerol (ditetradecanoyl, n-C14:0) [periplasm] => 1,2-Diacyl-sn-glycerol (ditetradecanoyl, n-C14:0) [cytosol]. 1,2 diacylglycerol transport via flipping (periplasm to cytoplasm, n-C14:0), no gene assigned.
- 1,2-Diacyl-sn-glycerol (ditetradec-7-enoyl, n-C14:1) [periplasm] => 1,2-Diacyl-sn-glycerol (ditetradec-7-enoyl, n-C14:1) [cytosol]. 1,2 diacylglycerol transport via flipping (periplasm to cytoplasm, n-C14:1), no gene assigned.
- 1,2-Diacyl-sn-glycerol (dihexadecanoyl, n-C16:0) [periplasm] => 1,2-Diacyl-sn-glycerol (dihexadecanoyl, n-C16:0) [cytosol]. 1,2 diacylglycerol transport via flipping (periplasm to cytoplasm, n-C16:0), no gene assigned.
- 1,2-Diacyl-sn-glycerol (dihexadec-9-enoyl, n-C16:1) [periplasm] => 1,2-Diacyl-sn-glycerol (dihexadec-9-enoyl, n-C16:1) [cytosol]. 1,2 diacylglycerol transport via flipping (periplasm to cytoplasm, n-C16:1), no gene assigned.
- 1,2-Diacyl-sn-glycerol (dioctadecanoyl, n-C18:0) [periplasm] => 1,2-Diacyl-sn-glycerol (dioctadecanoyl, n-C18:0) [cytosol]. 1,2 diacylglycerol transport via flipping (periplasm to cytoplasm, n-C18:0), no gene assigned.
- 1,2-Diacyl-sn-glycerol (dioctadec-11-enoyl, n-C18:1) [periplasm] => 1,2-Diacyl-sn-glycerol (dioctadec-11-enoyl, n-C18:1) [cytosol]. 1,2 diacylglycerol transport via flipping (periplasm to cytoplasm, n-C18:1), no gene assigned.
- (R)-Propane-1,2-diol [periplasm] <=> (R)-Propane-1,2-diol [cytosol]. (R)-Propane-1,2-diol facilitated transport (periplasm), no gene assigned.
- (S)-Propane-1,2-diol [periplasm] <=> (S)-Propane-1,2-diol [cytosol]. (S)-Propane-1,2-diol facilitated transport (periplasm), no gene assigned.
- 2,3-diaminopropionate [periplasm] + H+ [periplasm] => 2,3-diaminopropionate [cytosol] + H+ [cytosol]. 2,3-diaminopropionate transport in via proton symport, no gene assigned.
- 2-dodecanoyl-sn-glycerol 3-phosphate [periplasm] => 2-dodecanoyl-sn-glycerol 3-phosphate [cytosol]. 2-Acyl-sn-glycero-3-phosphatidate (n-C12:0) transporter via facilitated diffusion (periplasm), encoded by SBO_2727.
- 2-tetradecanoyl-sn-glycerol 3-phosphate [periplasm] => 2-tetradecanoyl-sn-glycerol 3-phosphate [cytosol]. 2-Acyl-sn-glycero-3-phosphatidate (n-C14:0) transporter via facilitated diffusion (periplasm), encoded by SBO_2727.
- 2-tetradec-7-enoyl-sn-glycerol 3-phosphate [periplasm] => 2-tetradec-7-enoyl-sn-glycerol 3-phosphate [cytosol]. 2-Acyl-sn-glycero-3-phosphatidate (n-C14:1) transporter via facilitated diffusion (periplasm), encoded by SBO_2727.
- 2-hexadecanoyl-sn-glycerol 3-phosphate [periplasm] => 2-hexadecanoyl-sn-glycerol 3-phosphate [cytosol]. 2-Acyl-sn-glycero-3-phosphatidate (n-C16:0) transporter via facilitated diffusion (periplasm), encoded by SBO_2727.
- 2-hexadec-9-enoyl-sn-glycerol 3-phosphate [periplasm] => 2-hexadec-9-enoyl-sn-glycerol 3-phosphate [cytosol]. 2-Acyl-sn-glycero-3-phosphatidate (n-C16:1) transporter via facilitated diffusion (periplasm), encoded by SBO_2727.
- 2-octadecanoyl-sn-glycerol 3-phosphate [periplasm] => 2-octadecanoyl-sn-glycerol 3-phosphate [cytosol]. 2-Acyl-sn-glycero-3-phosphatidate (n-C18:0) transporter via facilitated diffusion (periplasm), encoded by SBO_2727.
- 2-octadec-11-enoyl-sn-glycerol 3-phosphate [periplasm] => 2-octadec-11-enoyl-sn-glycerol 3-phosphate [cytosol]. 2-Acyl-sn-glycero-3-phosphatidate (n-C18:1) transporter via facilitated diffusion (periplasm), encoded by SBO_2727.
- 2-Acyl-sn-glycero-3-phosphoethanolamine (n-C12:0) [periplasm] => 2-Acyl-sn-glycero-3-phosphoethanolamine (n-C12:0) [cytosol]. 2-Acyl-sn-glycero-3-phosphoethanolamine (n-C12:0) transporter via facilitated diffusion (periplasm), encoded by SBO_2727.
- 2-Acyl-sn-glycero-3-phosphoethanolamine (n-C14:0) [periplasm] => 2-Acyl-sn-glycero-3-phosphoethanolamine (n-C14:0) [cytosol]. 2-Acyl-sn-glycero-3-phosphoethanolamine (n-C14:0) transporter via facilitated diffusion (periplasm), encoded by SBO_2727.
- 2-Acyl-sn-glycero-3-phosphoethanolamine (n-C14:1) [periplasm] => 2-Acyl-sn-glycero-3-phosphoethanolamine (n-C14:1) [cytosol]. 2-Acyl-sn-glycero-3-phosphoethanolamine (n-C14:1) transporter via facilitated diffusion (periplasm), encoded by SBO_2727.
- 2-Acyl-sn-glycero-3-phosphoethanolamine (n-C16:0) [periplasm] => 2-Acyl-sn-glycero-3-phosphoethanolamine (n-C16:0) [cytosol]. 2-Acyl-sn-glycero-3-phosphoethanolamine (n-C16:0) transporter via facilitated diffusion (periplasm), encoded by SBO_2727.
- 2-Acyl-sn-glycero-3-phosphoethanolamine (n-C16:1) [periplasm] => 2-Acyl-sn-glycero-3-phosphoethanolamine (n-C16:1) [cytosol]. 2-Acyl-sn-glycero-3-phosphoethanolamine (n-C16:1) transporter via facilitated diffusion (periplasm), encoded by SBO_2727.
- 2-Acyl-sn-glycero-3-phosphoethanolamine (n-C18:0) [periplasm] => 2-Acyl-sn-glycero-3-phosphoethanolamine (n-C18:0) [cytosol]. 2-Acyl-sn-glycero-3-phosphoethanolamine (n-C18:0) transporter via facilitated diffusion (periplasm), encoded by SBO_2727.
- 2-Acyl-sn-glycero-3-phosphoethanolamine (n-C18:1) [periplasm] => 2-Acyl-sn-glycero-3-phosphoethanolamine (n-C18:1) [cytosol]. 2-Acyl-sn-glycero-3-phosphoethanolamine (n-C18:1) transporter via facilitated diffusion (periplasm), encoded by SBO_2727.
- 2-Acyl-sn-glycero-3-phosphoglycerol (n-C12:0) [periplasm] => 2-Acyl-sn-glycero-3-phosphoglycerol (n-C12:0) [cytosol]. 2-Acyl-sn-glycero-3-phosphoglycerol (n-C12:0) transporter via facilitated diffusion (periplasm), encoded by SBO_2727.
- 2-Acyl-sn-glycero-3-phosphoglycerol (n-C14:0) [periplasm] => 2-Acyl-sn-glycero-3-phosphoglycerol (n-C14:0) [cytosol]. 2-Acyl-sn-glycero-3-phosphoglycerol (n-C14:0) transporter via facilitated diffusion (periplasm), encoded by SBO_2727.
- 2-Acyl-sn-glycero-3-phosphoglycerol (n-C14:1) [periplasm] => 2-Acyl-sn-glycero-3-phosphoglycerol (n-C14:1) [cytosol]. 2-Acyl-sn-glycero-3-phosphoglycerol (n-C14:1) transporter via facilitated diffusion (periplasm), encoded by SBO_2727.
- 2-Acyl-sn-glycero-3-phosphoglycerol (n-C16:0) [periplasm] => 2-Acyl-sn-glycero-3-phosphoglycerol (n-C16:0) [cytosol]. 2-Acyl-sn-glycero-3-phosphoglycerol (n-C16:0) transporter via facilitated diffusion (periplasm), encoded by SBO_2727.
- 2-Acyl-sn-glycero-3-phosphoglycerol (n-C16:1) [periplasm] => 2-Acyl-sn-glycero-3-phosphoglycerol (n-C16:1) [cytosol]. 2-Acyl-sn-glycero-3-phosphoglycerol (n-C16:1) transporter via facilitated diffusion (periplasm), encoded by SBO_2727.
- 2-Acyl-sn-glycero-3-phosphoglycerol (n-C18:0) [periplasm] => 2-Acyl-sn-glycero-3-phosphoglycerol (n-C18:0) [cytosol]. 2-Acyl-sn-glycero-3-phosphoglycerol (n-C18:0) transporter via facilitated diffusion (periplasm), encoded by SBO_2727.
- 2-Acyl-sn-glycero-3-phosphoglycerol (n-C18:1) [periplasm] => 2-Acyl-sn-glycero-3-phosphoglycerol (n-C18:1) [cytosol]. 2-Acyl-sn-glycero-3-phosphoglycerol (n-C18:1) transporter via facilitated diffusion (periplasm), encoded by SBO_2727.
- 3-Hydroxypropanoate [cytosol] + H+ [cytosol] => 3-Hydroxypropanoate [periplasm] + H+ [periplasm]. 3-hydroxypropionate transport via proton symport (periplasm), no gene assigned.
- 5-Methylthio-D-ribose [cytosol] + H+ [cytosol] => 5-Methylthio-D-ribose [periplasm] + H+ [periplasm]. 5-Methylthio-D-ribose transport via proton symport (periplasm), no gene assigned.
- Acetaldehyde [periplasm] <=> Acetaldehyde [cytosol]. acetaldehyde reversible transport (periplasm), spontaneous (no gene).
- N-Acetyl-D-glucosamine [periplasm] + Phosphoenolpyruvate [cytosol] => N-Acetyl-D-glucosamine 6-phosphate [cytosol] + Pyruvate [cytosol]. N-Acetyl-D-glucosamine transport via PEP:Pyr PTS  (periplasm), encoded by (SBO_2441 and SBO_1962 and SBO_2439 and SBO_2440) or (SBO_0541 and SBO_2439 and SBO_2440).
- H+ [periplasm] + Pyruvate [periplasm] <=> H+ [cytosol] + Pyruvate [cytosol]. pyruvate reversible transport via proton symport (periplasm), no gene assigned.
- N-Acetyl-D-mannosamine [periplasm] + Phosphoenolpyruvate [cytosol] => N-Acetyl-D-mannosamine 6-phosphate [cytosol] + Pyruvate [cytosol]. N-acetyl-D-mannosamine transport via PTS  (periplasm), encoded by SBO_1229 and SBO_1230 and SBO_1231 and SBO_2439 and SBO_2440.
- N-Acetylmuramate [periplasm] + Phosphoenolpyruvate [cytosol] => N-acetylmuramate 6-phosphate [cytosol] + Pyruvate [cytosol]. N-acetylmuramate transport via PEP:Pyr PTS (periplasm), encoded by SBO_2441 and SBO_2454 and SBO_2439 and SBO_2440.
- N-Acetylneuraminate [periplasm] + H+ [periplasm] => N-Acetylneuraminate [cytosol] + H+ [cytosol]. N-acetylneuraminate proton symport (periplasm), encoded by SBO_3165.
- O-Acetyl-L-serine [cytosol] => O-Acetyl-L-serine [periplasm]. O-Acetyl-L-serine export via facilitated transport, encoded by SBO_2610.
- Acetate [periplasm] + H+ [periplasm] <=> Acetate [cytosol] + H+ [cytosol]. acetate reversible transport via proton symport (periplasm), no gene assigned.
- Acetate [periplasm] + Sodium [periplasm] => Acetate [cytosol] + Sodium [cytosol]. Na+/Acetate symport (periplasm), encoded by SBO_4098.
- Adenine [periplasm] + H+ [periplasm] <=> Adenine [cytosol] + H+ [cytosol]. adenine transport via proton symport (reversible) (periplasm), encoded by SBO_3723 or SBO_3661.
- Adenosine [periplasm] + H+ [periplasm] => Adenosine [cytosol] + H+ [cytosol]. adenosine transport in via proton symport (periplasm), encoded by SBO_3026 or SBO_2418.
- Adenosylcobalamin [periplasm] + ATP [cytosol] + H2O [cytosol] => Adenosylcobalamin [cytosol] + ADP [cytosol] + H+ [cytosol] + Phosphate [cytosol]. Adenosylcobalamin transport via ABC system (periplasm), encoded by SBO_1417 and SBO_1419 and SBO_0147.
- 2-Oxoglutarate [periplasm] + H+ [periplasm] <=> 2-Oxoglutarate [cytosol] + H+ [cytosol]. 2-oxoglutarate reversible transport via symport (periplasm), encoded by SBO_2619.
- D-Alanyl-D-alanine [periplasm] + ATP [cytosol] + H2O [cytosol] => ADP [cytosol] + D-Alanyl-D-alanine [cytosol] + H+ [cytosol] + Phosphate [cytosol]. D-alanyl-D-alanine (DalaDala) transport via ABC system (periplasm), encoded by SBO_1570 and SBO_1571 and SBO_1572 and SBO_1573 and SBO_1574.
- L-Alanine [periplasm] + ATP [cytosol] + H2O [cytosol] => ADP [cytosol] + L-Alanine [cytosol] + H+ [cytosol] + Phosphate [cytosol]. L-alanine transport via ABC system (periplasm), encoded by SBO_3449 and SBO_3450 and SBO_3452 and SBO_3457 and SBO_3451.
- L-Alanine [periplasm] + H+ [periplasm] => L-Alanine [cytosol] + H+ [cytosol]. L-alanine transport in via proton symport (periplasm), encoded by SBO_4235.
- Aerobactin [periplasm] + ATP [cytosol] + H2O [cytosol] => ADP [cytosol] + Aerobactin [cytosol] + H+ [cytosol] + Phosphate [cytosol]. aerobactin transport via ABC system (periplasm), encoded by SBO_0142 and SBO_0140 and SBO_0141.
- Arbutin [periplasm] + Phosphoenolpyruvate [cytosol] => Arbutin 6-phosphate [cytosol] + Pyruvate [cytosol]. arbutin transport via PEP:Pyr PTS (periplasm), encoded by SBO_2803 and SBO_2439 and SBO_2440.
- L-Arabinose [cytosol] + H+ [periplasm] => L-Arabinose [periplasm] + H+ [cytosol]. L-arabinose transport via proton antiport (periplasm), encoded by SBO_1646.
- L-Ascorbate [periplasm] + Phosphoenolpyruvate [cytosol] => L-ascorbate-6-phosphate [cytosol] + Pyruvate [cytosol]. L-ascorbate transport via PEP:Pyr PTS (periplasm), encoded by SBO_2439 and SBO_2440 and SBO_4260 and SBO_4261 and SBO_4262.
- L-Asparagine [periplasm] + ATP [cytosol] + H2O [cytosol] => ADP [cytosol] + L-Asparagine [cytosol] + H+ [cytosol] + Phosphate [cytosol]. L-asparagine transport via ABC system (periplasm), no gene assigned.
- L-Asparagine [periplasm] + H+ [periplasm] <=> L-Asparagine [cytosol] + H+ [cytosol]. L-asparagine reversible transport via proton symport (periplasm), encoded by SBO_1594.
- arsenite [cytosol] + ATP [cytosol] + H2O [cytosol] => ADP [cytosol] + arsenite [periplasm] + H+ [cytosol] + Phosphate [cytosol]. arsenite efflux via ATP hydrolysis (periplasm) (EC 3.6.3.16), encoded by SBO_3500.
- L-Aspartate [periplasm] + ATP [cytosol] + H2O [cytosol] => ADP [cytosol] + L-Aspartate [cytosol] + H+ [cytosol] + Phosphate [cytosol]. L-aspartate transport via ABC system (periplasm) (EC 3.6.3.21), encoded by SBO_0518 and SBO_0517 and SBO_0516 and SBO_0515.
- L-Aspartate [periplasm] + 2 H+ [periplasm] => L-Aspartate [cytosol] + 2 H+ [cytosol]. Aspartate transport via proton symport (2 H) (periplasm), encoded by SBO_3527.
- L-Aspartate [periplasm] + 3 H+ [periplasm] => L-Aspartate [cytosol] + 3 H+ [cytosol]. L-asparate transport via proton symport (3 H) (periplasm), encoded by SBO_4318 or SBO_4327.
- L-Aspartate [periplasm] + H+ [periplasm] => L-Aspartate [cytosol] + H+ [cytosol]. L-aspartate transport in via proton symport (periplasm), encoded by SBO_4108.
- beta-Alanine [periplasm] + H+ [periplasm] => beta-Alanine [cytosol] + H+ [cytosol]. beta-alanine transport in via proton symport (periplasm), encoded by SBO_4235.
- Biotin [periplasm] + H+ [periplasm] => Biotin [cytosol] + H+ [cytosol]. Biotin transport via proton symport (periplasm), no gene assigned.
- ATP [cytosol] + butanesulfonate [periplasm] + H2O [cytosol] => ADP [cytosol] + butanesulfonate [cytosol] + H+ [cytosol] + Phosphate [cytosol]. butanesulfonate transport via ABC system (periplasm), encoded by (SBO_2227 and ssuB and ssuC) or (SBO_0259 and SBO_0260 and SBO_0261).
- ATP [cytosol] + Cobinamide [periplasm] + H2O [cytosol] => ADP [cytosol] + Cobinamide [cytosol] + H+ [cytosol] + Phosphate [cytosol]. Cobinamide transport via ABC system (uptake, periplasm) (EC 3.6.3.33), encoded by SBO_1417 and SBO_1419 and SBO_0147.
- ATP [cytosol] + Cob(I)alamin [periplasm] + H2O [cytosol] => ADP [cytosol] + Cob(I)alamin [cytosol] + H+ [cytosol] + Phosphate [cytosol]. Cob(1)alamin transport via ABC system (periplasm) (EC 3.6.3.33), encoded by SBO_1417 and SBO_1419 and SBO_0147.
- ATP [cytosol] + Choline [periplasm] + H2O [cytosol] => ADP [cytosol] + Choline [cytosol] + H+ [cytosol] + Phosphate [cytosol]. choline transport via ABC system (periplasm), encoded by SBO_1016 and SBO_1015 and SBO_1014 and SBO_1013.
- Choline [periplasm] + H+ [periplasm] => Choline [cytosol] + H+ [cytosol]. choline transport via proton symport (periplasm), encoded by SBO_1287.
- N,N'-diacetylchitobiose [periplasm] + Phosphoenolpyruvate [cytosol] => diacetylchitobiose-6-phosphate [cytosol] + Pyruvate [cytosol]. chitobiose transport via PEP:Pyr PTS (periplasm), encoded by SBO_2440.
- CO2 [periplasm] <=> CO2 [cytosol]. CO2 transporter via diffusion (periplasm), spontaneous (no gene).
- ATP [cytosol] + coprogen [periplasm] + H2O [cytosol] => ADP [cytosol] + coprogen [cytosol] + H+ [cytosol] + Phosphate [cytosol]. coprogen transport via ABC system (periplasm), encoded by SBO_0142 and SBO_0140 and SBO_0141.
- ATP [cytosol] + D-Carnitine [periplasm] + H2O [cytosol] => ADP [cytosol] + D-Carnitine [cytosol] + H+ [cytosol] + Phosphate [cytosol]. D-carnitine transport via ABC system (periplasm), encoded by SBO_2839 and SBO_2838 and SBO_2837.
- D-Carnitine [periplasm] + H+ [periplasm] <=> D-Carnitine [cytosol] + H+ [cytosol]. D-carnitine outward transport (H+ antiport), encoded by SBO_4138.
- ATP [cytosol] + L-Carnitine [periplasm] + H2O [cytosol] => ADP [cytosol] + L-Carnitine [cytosol] + H+ [cytosol] + Phosphate [cytosol]. L-carnitine transport via ABC system (periplasm), encoded by SBO_2839 and SBO_2838 and SBO_2837.
- L-Carnitine [periplasm] + H+ [periplasm] <=> L-Carnitine [cytosol] + H+ [cytosol]. L-carnitine outward transport (H+ antiport), encoded by SBO_4138.
- ATP [cytosol] + crotonobetaine [periplasm] + H2O [cytosol] => ADP [cytosol] + crotonobetaine [cytosol] + H+ [cytosol] + Phosphate [cytosol]. crotonobetaine transport via ABC system (periplasm), encoded by SBO_2839 and SBO_2838 and SBO_2837.
- crotonobetaine [periplasm] + H+ [periplasm] <=> crotonobetaine [cytosol] + H+ [cytosol]. cronobetaine outward transport (H+ antiport), encoded by SBO_4138.
- ATP [cytosol] + D-Cysteine [periplasm] + H2O [cytosol] => ADP [cytosol] + D-Cysteine [cytosol] + H+ [cytosol] + Phosphate [cytosol]. D-cysteine uptake via ABC system (periplasm), no gene assigned.
- Cytidine [periplasm] + H+ [periplasm] => Cytidine [cytosol] + H+ [cytosol]. cytidine transport in via proton symport (periplasm), encoded by SBO_2418 or SBO_3026.
- Deoxyadenosine [periplasm] + H+ [periplasm] => Deoxyadenosine [cytosol] + H+ [cytosol]. deoxyadenosine transport in via proton symport (periplasm), encoded by SBO_3026 or SBO_2418.
- D-Alanine [periplasm] + H+ [periplasm] => D-Alanine [cytosol] + H+ [cytosol]. D-alanine transport in via proton symport (periplasm), encoded by SBO_4235.
- meso-2,6-Diaminoheptanedioate [periplasm] + ATP [cytosol] + H2O [cytosol] => meso-2,6-Diaminoheptanedioate [cytosol] + ADP [cytosol] + H+ [cytosol] + Phosphate [cytosol]. M-diaminopimelic acid ABC transport (periplasm), no gene assigned.
- Deoxycytidine [periplasm] + H+ [periplasm] => Deoxycytidine [cytosol] + H+ [cytosol]. deoxycytidine transport in via proton symport (periplasm), encoded by SBO_2418 or SBO_3026.
- 2-Dehydro-3-deoxy-D-gluconate [periplasm] + H+ [periplasm] <=> 2-Dehydro-3-deoxy-D-gluconate [cytosol] + H+ [cytosol]. 2-dehydro-3-deoxy-D-gluconate transport via proton symport, reversible (periplasm), encoded by SBO_3927.
- Deoxyguanosine [periplasm] + H+ [periplasm] => Deoxyguanosine [cytosol] + H+ [cytosol]. deoxyguanosine transport in via proton symport (periplasm), encoded by SBO_3026.
- Dihydroxyacetone [periplasm] <=> Dihydroxyacetone [cytosol]. Dihydroxyacetone transport via facilitated diffusion (periplasm), no gene assigned.
- Deoxyinosine [periplasm] + H+ [periplasm] => Deoxyinosine [cytosol] + H+ [cytosol]. deoxyinosine transport in via proton symport (periplasm), encoded by SBO_3026.
- Dimethyl sulfoxide [periplasm] <=> Dimethyl sulfoxide [cytosol]. Dimethyl sulfoxide transport via diffusion (periplasm), spontaneous (no gene).
- H+ [periplasm] + D-Serine [periplasm] => H+ [cytosol] + D-Serine [cytosol]. D-serine transport in via proton symport (periplasm), encoded by SBO_4235.
- Deoxyuridine [periplasm] + H+ [periplasm] => Deoxyuridine [cytosol] + H+ [cytosol]. deoxyuridine transport in via proton symport (periplasm), encoded by SBO_3026 or SBO_2418.
- Ethanolamine [periplasm] + H+ [periplasm] => Ethanolamine [cytosol] + H+ [cytosol]. ethanolamine transport in via proton symport, no gene assigned.
- ATP [cytosol] + ethanesulfonate [periplasm] + H2O [cytosol] => ADP [cytosol] + ethanesulfonate [cytosol] + H+ [cytosol] + Phosphate [cytosol]. ethanesulfonate transport via ABC system (periplasm), encoded by SBO_2227 and ssuB and ssuC.
- Ethanol [periplasm] <=> Ethanol [cytosol]. ethanol reversible transport via diffusion (periplasm), spontaneous (no gene).
- D-Fructose 6-phosphate [periplasm] + 2 Phosphate [cytosol] => D-Fructose 6-phosphate [cytosol] + 2 Phosphate [periplasm]. Fructose-6-phosphate transport via phosphate antiport (periplasm), encoded by SBO_3703.
- Formaldehyde [periplasm] <=> Formaldehyde [cytosol]. formaldehyde transport via diffusion (periplasm), spontaneous (no gene).
- Enterochelin [cytosol] + H+ [periplasm] => Enterochelin [periplasm] + H+ [cytosol]. enterochelin transport (secretion), encoded by SBO_0452.
- fructoselysine [periplasm] + H+ [periplasm] => fructoselysine [cytosol] + H+ [cytosol]. Fructoselysine transport via proton symport (periplasm), encoded by SBO_3358.
- D-Fructose [periplasm] + Phosphoenolpyruvate [cytosol] => D-Fructose 6-phosphate [cytosol] + Pyruvate [cytosol]. Fructose transport via PEP:Pyr PTS (f6p generating) (periplasm), encoded by SBO_1229 and SBO_1230 and SBO_1231 and SBO_2439 and SBO_2440.
- D-Fructose [periplasm] + Phosphoenolpyruvate [cytosol] => D-Fructose 1-phosphate [cytosol] + Pyruvate [cytosol]. D-fructose transport via PEP:Pyr PTS (periplasm), encoded by SBO_2157 and SBO_2155 and SBO_2439 and SBO_2440.
- Fumarate [periplasm] + 2 H+ [periplasm] => Fumarate [cytosol] + 2 H+ [cytosol]. Fumarate transport via proton symport (2 H) (periplasm), encoded by SBO_3527.
- Fumarate [periplasm] + 3 H+ [periplasm] => Fumarate [cytosol] + 3 H+ [cytosol]. Fumarate transport via proton symport (3 H) (periplasm), encoded by SBO_4318 or SBO_4327 or SBO_0486.
- D-Glucose 6-phosphate [periplasm] + 2 Phosphate [cytosol] => D-Glucose 6-phosphate [cytosol] + 2 Phosphate [periplasm]. Glucose-6-phosphate transport via phosphate antiport (periplasm), encoded by SBO_3703.
- L-Galactonate [periplasm] + H+ [periplasm] => L-Galactonate [cytosol] + H+ [cytosol]. L-galactonate transport via proton symport (periplasm), encoded by yjjL.
- D-Galactarate [periplasm] + H+ [periplasm] <=> D-Galactarate [cytosol] + H+ [cytosol]. D-galactarte transport via proton symport, reversible (periplasm), encoded by SBO_2670 or garP.
- Galactitol [periplasm] + Phosphoenolpyruvate [cytosol] => Galactitol 1-phosphate [cytosol] + Pyruvate [cytosol]. Galactitol transport via PEP:Pyr PTS (periplasm), encoded by SBO_0915 and SBO_0914 and SBO_0913 and SBO_2439 and SBO_2440.
- D-Galacturonate [periplasm] + H+ [periplasm] <=> D-Galacturonate [cytosol] + H+ [cytosol]. D-galacturonate transport via proton symport, reversible (periplasm), encoded by SBO_2954.
- ATP [cytosol] + D-Galactose [periplasm] + H2O [cytosol] => ADP [cytosol] + D-Galactose [cytosol] + H+ [cytosol] + Phosphate [cytosol]. D-galactose transport via ABC system (periplasm) (EC 3.6.3.17), encoded by SBO_2178 and SBO_2177 and SBO_2179.
- D-Galactose [periplasm] + H+ [periplasm] => D-Galactose [cytosol] + H+ [cytosol]. D-galactose transport in via proton symport (periplasm), encoded by SBO_3047.
- D-Glucosamine 6-phosphate [periplasm] + 2 Phosphate [cytosol] => D-Glucosamine 6-phosphate [cytosol] + 2 Phosphate [periplasm]. D-Glucosamine 6-phosphate transport via phosphate antiport (periplasm), encoded by SBO_3703.
- D-Glucosamine [periplasm] + Phosphoenolpyruvate [cytosol] => D-Glucosamine 6-phosphate [cytosol] + Pyruvate [cytosol]. D-glucosamine transport via PEP:Pyr PTS (periplasm), encoded by SBO_1229 and SBO_1230 and SBO_1231 and SBO_2439 and SBO_2440.
- D-Gluconate [periplasm] + H+ [periplasm] <=> D-Gluconate [cytosol] + H+ [cytosol]. D-gluconate transport via proton symport, reversible (periplasm), encoded by SBO_3433 or SBO_3404.
- D-Glucarate [periplasm] + H+ [periplasm] <=> D-Glucarate [cytosol] + H+ [cytosol]. D-glucarate transport via proton symport, reversible (periplasm), encoded by garP or SBO_2670.
- D-Glucuronate [periplasm] + H+ [periplasm] <=> D-Glucuronate [cytosol] + H+ [cytosol]. D-glucuronate transport via proton symport, reversible (periplasm), encoded by SBO_3927 or SBO_2954.
- ATP [cytosol] + D-Glucose [periplasm] + H2O [cytosol] => ADP [cytosol] + D-Glucose [cytosol] + H+ [cytosol] + Phosphate [cytosol]. D-glucose transport via ABC system (periplasm) (EC 3.6.3.17), encoded by SBO_2178 and SBO_2177 and SBO_2179.
- D-Glucose [periplasm] + Phosphoenolpyruvate [cytosol] => D-Glucose 6-phosphate [cytosol] + Pyruvate [cytosol]. D-glucose transport via PEP:Pyr PTS (periplasm), encoded by (SBO_2441 and SBO_1513 and SBO_2439 and SBO_2440) or (SBO_2441 and SBO_1962 and SBO_2439 and SBO_2440) or (SBO_1229 and SBO_1230 and SBO_1231 and SBO_2439 and SBO_2440).
- D-Glucose [periplasm] + H+ [periplasm] => D-Glucose [cytosol] + H+ [cytosol]. D-glucose transport in via proton symport (periplasm), encoded by SBO_3047.
- ATP [cytosol] + L-Glutamine [periplasm] + H2O [cytosol] => ADP [cytosol] + L-Glutamine [cytosol] + H+ [cytosol] + Phosphate [cytosol]. L-glutamine transport via ABC system (periplasm) (EC 3.6.3.21), encoded by SBO_0702 and SBO_0701 and SBO_0700.
- ATP [cytosol] + L-Glutamate [periplasm] + H2O [cytosol] => ADP [cytosol] + L-Glutamate [cytosol] + H+ [cytosol] + Phosphate [cytosol]. L-glutamate transport via ABC system (periplasm) (EC 3.6.3.21), encoded by SBO_0518 and SBO_0517 and SBO_0516 and SBO_0515.
- 4-Aminobutanoate [cytosol] + L-Glutamate [periplasm] <=> 4-Aminobutanoate [periplasm] + L-Glutamate [cytosol]. 4-aminobutyrate/glutamate antiport (periplasm), encoded by SBO_1564.
- 4-Aminobutanoate [periplasm] + H+ [periplasm] => 4-Aminobutanoate [cytosol] + H+ [cytosol]. 4-aminobutyrate transport in via proton symport (periplasm), encoded by SBO_2856.
- L-Glutamate [periplasm] + H+ [periplasm] <=> L-Glutamate [cytosol] + H+ [cytosol]. L-glutamate transport via proton symport, reversible (periplasm), encoded by SBO_4108.
- L-Glutamate [periplasm] + Sodium [periplasm] => L-Glutamate [cytosol] + Sodium [cytosol]. Na+/glutamate symport (periplasm), encoded by SBO_3724.
- D-Glyceraldehyde [periplasm] <=> D-Glyceraldehyde [cytosol]. Glyceraldehyde facilitated diffusion (periplasm), encoded by SBO_3944.
- ATP [cytosol] + Glycine betaine [periplasm] + H2O [cytosol] => ADP [cytosol] + Glycine betaine [cytosol] + H+ [cytosol] + Phosphate [cytosol]. Glycine betaine transport via ABC system (periplasm), encoded by SBO_1016 and SBO_1015 and SBO_1014 and SBO_1013.
- Glycine betaine [periplasm] + H+ [periplasm] => Glycine betaine [cytosol] + H+ [cytosol]. Glycine betaine transport via proton symport (periplasm), encoded by SBO_1287 or SBO_4138.
- Glycerol 3-phosphate [periplasm] + Phosphate [cytosol] => Glycerol 3-phosphate [cytosol] + Phosphate [periplasm]. Glycerol-3-phosphate : phosphate antiporter (periplasm), encoded by SBO_2054.
- (R)-Glycerate [periplasm] + H+ [periplasm] <=> (R)-Glycerate [cytosol] + H+ [cytosol]. D-glycerate transport via proton symport, reversible (periplasm), encoded by SBO_2670 or garP.
- Glycolate [periplasm] + H+ [periplasm] <=> Glycolate [cytosol] + H+ [cytosol]. glycolate transport via proton symport, reversible (periplasm), encoded by SBO_3608.
- Glycolate [periplasm] + Sodium [periplasm] => Glycolate [cytosol] + Sodium [cytosol]. glycolate transport via sodium symport (periplasm), encoded by SBO_4098.
- Glycerol [cytosol] <=> Glycerol [periplasm]. glycerol transport via channel (periplasm), encoded by SBO_3944 (can also be spontaneous).
- Glycine [periplasm] + H+ [periplasm] => Glycine [cytosol] + H+ [cytosol]. glycine transport in via proton symport (periplasm), encoded by SBO_4235 or SBO_1287.
- Guanosine [periplasm] + H+ [periplasm] => Guanosine [cytosol] + H+ [cytosol]. guanosine transport in via proton symport (periplasm), encoded by SBO_3026.
- Guanine [periplasm] + H+ [periplasm] => Guanine [cytosol] + H+ [cytosol]. guanine transport in via proton symport (periplasm), encoded by SBO_3723.
- Guanine [periplasm] <=> Guanine [cytosol]. Guanine transport via diffusion (periplasm), no gene assigned.
- H2O [periplasm] <=> H2O [cytosol]. H2O transport via diffusion (periplasm), encoded by SBO_0808 (can also be spontaneous).
- Hydrogen sulfide [cytosol] => Hydrogen sulfide [periplasm]. h2s transport (periplasm), spontaneous (no gene).
- H2 [periplasm] <=> H2 [cytosol]. hydrogen transport diffusion (periplasm), spontaneous (no gene).
- ATP [cytosol] + H2O [cytosol] + L-Histidine [periplasm] => ADP [cytosol] + H+ [cytosol] + L-Histidine [cytosol] + Phosphate [cytosol]. L-histidine transport via ABC system (periplasm) (EC 3.6.3.21), encoded by SBO_2346 and SBO_2344 and SBO_2343 and SBO_2345.
- H+ [periplasm] + L-Histidine [periplasm] <=> H+ [cytosol] + L-Histidine [cytosol]. L-histidine reversible transport via proton symport (periplasm), encoded by SBO_0101.
- H+ [periplasm] + L-Homoserine [cytosol] => H+ [cytosol] + L-Homoserine [periplasm]. L-homoserineserine efflux via proton symport, encoded by SBO_0704 or SBO_3836.
- Hypoxanthine [periplasm] <=> Hypoxanthine [cytosol]. Hypoxanthine transport (periplasm), no gene assigned.
- ATP [cytosol] + H2O [cytosol] + L-Isoleucine [periplasm] => ADP [cytosol] + H+ [cytosol] + L-Isoleucine [cytosol] + Phosphate [cytosol]. L-isoleucine transport via ABC system (periplasm), encoded by SBO_3449 and SBO_3450 and SBO_3452 and SBO_3457 and SBO_3451.
- H+ [periplasm] + L-Isoleucine [periplasm] <=> H+ [cytosol] + L-Isoleucine [cytosol]. L-isoleucine reversible transport via proton symport (periplasm), encoded by SBO_0295.
- H+ [periplasm] + Inosine [periplasm] => H+ [cytosol] + Inosine [cytosol]. inosine transport in via proton symport (periplasm), encoded by SBO_3026.
- ATP [cytosol] + H2O [cytosol] + Isethionic acid [periplasm] => ADP [cytosol] + H+ [cytosol] + Isethionic acid [cytosol] + Phosphate [cytosol]. isethionate transport via ABC system (periplasm), encoded by (SBO_0259 and SBO_0260 and SBO_0261) or (SBO_2227 and ssuB and ssuC).
- ATP [cytosol] + H2O [cytosol] + KDO(2)-lipid IV(A) [cytosol] => ADP [cytosol] + H+ [cytosol] + KDO(2)-lipid IV(A) [periplasm] + Phosphate [cytosol]. KDO(2)-lipid IV A transport via ABC system (periplasm), encoded by SBO_2202.
- L-alanine-D-glutamate [periplasm] + H+ [periplasm] => L-alanine-D-glutamate [cytosol] + H+ [cytosol]. L-alanyl-D-glutamate transport in via proton symport (periplasm), encoded by SBO_1500 or SBO_3494 or SBO_0568.
- L-alanine-L-glutamate [periplasm] + H+ [periplasm] => L-alanine-L-glutamate [cytosol] + H+ [cytosol]. L-alanyl-L-glutamate transport in via proton symport (periplasm), encoded by SBO_1500 or SBO_3494 or SBO_0568.
- ATP [cytosol] + H2O [cytosol] + L-Leucine [periplasm] => ADP [cytosol] + H+ [cytosol] + L-Leucine [cytosol] + Phosphate [cytosol]. L-leucine transport via ABC system (periplasm), encoded by (SBO_3449 and SBO_3450 and SBO_3452 and SBO_3457 and SBO_3451) or (SBO_3449 and SBO_3450 and SBO_3452 and SBO_3453 and SBO_3451).
- H+ [periplasm] + L-Leucine [periplasm] <=> H+ [cytosol] + L-Leucine [cytosol]. L-leucine reversible transport via proton symport (periplasm), encoded by SBO_0295.
- H+ [periplasm] + Lipoate [periplasm] => H+ [cytosol] + Lipoate [cytosol]. Lipoate transport via proton symport (periplasm), no gene assigned.
- H+ [periplasm] + L-Lyxose [periplasm] => H+ [cytosol] + L-Lyxose [cytosol]. L-Lyxose transport via proton symport (periplasm), encoded by SBO_3925.
- 2 H+ [periplasm] + D-Malate [periplasm] => 2 H+ [cytosol] + D-Malate [cytosol]. D-Malate transport via proton symport (2 H) (periplasm), encoded by SBO_3527.
- Maltose [periplasm] + Phosphoenolpyruvate [cytosol] => Maltose 6'-phosphate [cytosol] + Pyruvate [cytosol]. maltose transport via PEP:Pyr PTS (periplasm), encoded by SBO_2441 and SBO_1513 and SBO_2439 and SBO_2440.